One subsystem of Lactobacillus mali KCTC 3596 = DSM 20444 (Tjmoutinho/Lactobacillus), a genome-scale metabolic model of Liquorilactobacillus mali KCTC 3596 = DSM 20444: 13 reactions and 8 genes.
The model file names no subsystems; reactions are grouped by the subsystem or pathway that their identifiers have in BiGG, VMH, KEGG or MetaCyc, so a group may be only a fragment of its pathway.

1. ATP:pantothenate 4'-phosphotransferase, EC 2.7.1.33
   ATP + PAN ⇌ ADP + H+ + 4-phosphopantothenate  (cytosol)
   Genes: 1046596_._4_._peg_._1145 or 1046596_._4_._peg_._1145

2. (R)-4'-Phosphopantothenate:L-cysteine ligase, EC 6.3.2.5
   CTP + L-Cysteine + 4-phosphopantothenate → PPi + CMP + 2 H+ + (R)-4'-Phosphopantothenoyl-L-cysteine  (cytosol)
   Genes: 1046596_._4_._peg_._998

3. ATP:pantothenate 4'-phosphotransferase, EC 2.7.1.33
   ATP + N-Pantothenoylcysteine ⇌ ADP + H+ + (R)-4'-Phosphopantothenoyl-L-cysteine  (cytosol)
   Genes: 1046596_._4_._peg_._1145

4. N-[(R)-4'-Phosphopantothenoyl]-L-cysteine carboxy-lyase, EC 4.1.1.36
   H+ + (R)-4'-Phosphopantothenoyl-L-cysteine → CO2 + Phosphopantetheine  (cytosol)
   Genes: 1046596_._4_._peg_._998 and 1046596_._4_._peg_._998

5. ATP:pantetheine-4'-phosphate adenylyltransferase, EC 2.7.7.3
   ATP + Phosphopantetheine ⇌ PPi + Dephospho-CoA  (cytosol)
   Genes: 1046596_._4_._peg_._876

6. ATP:dephospho-CoA 3'-phosphotransferase, EC 2.7.1.24
   ATP + Dephospho-CoA → ADP + CoA + H+  (cytosol)
   Genes: 1046596_._4_._peg_._1048

7. ATP:pantothenate 4'-phosphotransferase, EC 2.7.1.33, 2.7.1.34
   ATP + Pantetheine ⇌ ADP + H+ + Phosphopantetheine  (cytosol)
   Genes: 1046596_._4_._peg_._1145

8. (R)-4'-Phosphopantothenate:L-cysteine ligase, EC 6.3.2.5, 6.3.2.51
   ATP + L-Cysteine + 4-phosphopantothenate → PPi + AMP + 2 H+ + (R)-4'-Phosphopantothenoyl-L-cysteine  (cytosol)
   Genes: 1046596_._4_._peg_._998

9. (R)-Pantoate:NADP+ 2-oxidoreductase, EC 1.1.1.169
   NADP + Pantoate ⇌ NADPH + H+ + 2-Dehydropantoate  (cytosol)
   Genes: (1046596_._4_._peg_._1234 or 1046596_._4_._peg_._1235) or (1046596_._4_._peg_._1234 or 1046596_._4_._peg_._1235)

10. 5,10-Methylenetetrahydrofolate:3-methyl-2-oxobutanoate hydroxymethyltransferase, EC 2.1.2.11
   H2O + 3-Methyl-2-oxobutanoate + 5-10-Methylenetetrahydrofolate ⇌ Tetrahydrofolate + 2-Dehydropantoate  (cytosol)
   Genes: 1046596_._4_._peg_._190

11. CoA:apo-[acyl-carrier-protein] pantetheinephosphotransferase, EC 2.7.8.-, 2.7.8.7
   CoA + apo-ACP → Adenosine 3-5-bisphosphate + ACP  (cytosol)

12. 2,3-Dihydroxy-3-methylbutanoate:NADP+ oxidoreductase (isomerizing), EC 1.1.1.86
   NADPH + H+ + ALCTT → NADP + 2,3-Dihydroxy-isovalerate  (cytosol)

13. 2,3-Dihydroxy-3-methylbutanoate hydro-lyase, EC 4.2.1.9
   2,3-Dihydroxy-isovalerate → H2O + 3-Methyl-2-oxobutanoate  (cytosol)
   Genes: 1046596_._4_._peg_._1732

Genes: 1046596_._4_._peg_._998, 1046596_._4_._peg_._1732, 1046596_._4_._peg_._1048, 1046596_._4_._peg_._876, 1046596_._4_._peg_._1145, 1046596_._4_._peg_._1234, 1046596_._4_._peg_._1235, 1046596_._4_._peg_._190

Subsystem: Pantothenate and CoA biosynthesis